One subsystem of BO (cumbof/muODE), a genome-scale metabolic model of an organism or community that the file does not name: 4 reactions and 9 genes.

1. (R)-Methylmalonyl-CoA CoA-carbonylmutase, EC 5.4.99.2
   L-methylmalonyl-CoA <-> Succinyl-CoA  (cytosol)
   Genes: CP012938_1_2107

2. Propanoyl-CoA: succinate CoA-transferase, EC 2.8.3.27
   Succinate + Propionyl-CoA <-> Succinyl-CoA + Propionate  (cytosol)
   Genes: CP012938_1_3214

3. Methylmalonyl-CoA carboxy-lyase, EC 4.1.1.9
   Methylmalonyl-CoA -> CO2 + Propionyl-CoA  (cytosol)
   Genes: ((CP012938_1_1467 or CP012938_1_1737 or CP012938_1_1904) and (CP012938_1_1740 or CP012938_1_1751)) or CP012938_1_2779 or CP012938_1_3429

4. methylmalonyl-CoA carboxy-lyase, EC 4.1.1.9
   H+ + L-methylmalonyl-CoA -> CO2 + Propionyl-CoA  (cytosol)
   Genes: ((CP012938_1_1467 or CP012938_1_1737 or CP012938_1_1904) and (CP012938_1_1740 or CP012938_1_1751)) or CP012938_1_2779 or CP012938_1_3429

Subsystem: conversion of succinate to propanoate